Pathway: Starch and sucrose metabolism - Virgibacillus sp. MSP4-1
KEGG pathway vim00500
Organism: Virgibacillus sp. MSP4-1 (Prokaryotes > Bacteria > Bacilli > Virgibacillus)
Projected from a reference pathway through KEGG orthologs, so not all of it need apply to this organism.
Class: Metabolism > Carbohydrate metabolism

Reactions
D-Glucose 1-phosphate => UDP-glucose. UTP + D-Glucose 1-phosphate <=> Diphosphate + UDP-glucose (R00289, EC 2.7.7.9). Catalysed by UTP--glucose-1-phosphate uridylyltransferase: galU (GWK91_11180), galU (GWK91_11260), galU (GWK91_11410).
D-Glucose 1-phosphate <=> D-Glucose 6-phosphate (R08639, EC 5.4.2.2). Catalysed by phosphoglucomutase: GWK91_10400.
D-Glucose => D-Glucose 6-phosphate. ATP + D-Glucose <=> ADP + D-Glucose 6-phosphate (R00299, EC 2.7.1.2). Catalysed by glucokinase: GWK91_07250.
D-Glucose 6-phosphate <=> D-Fructose 6-phosphate (R00771, EC 5.3.1.9). Catalysed by glucose-6-phosphate isomerase: GWK91_09180.
alpha,alpha'-Trehalose 6-phosphate => D-Glucose + D-Glucose 6-phosphate. H2O + alpha,alpha'-Trehalose 6-phosphate <=> D-Glucose + D-Glucose 6-phosphate (R00837, EC 3.2.1.93). Catalysed by trehalose-6-phosphate hydrolase: treC (GWK91_10030).
alpha,alpha-Trehalose => alpha,alpha'-Trehalose 6-phosphate. alpha,alpha-Trehalose + Protein N(pi)-phospho-L-histidine <=> alpha,alpha'-Trehalose 6-phosphate + Protein histidine (R02780, EC 2.7.1.201). Catalysed by sugar PTS system EIIA component: GWK91_02260; trehalose PTS system EIIBC or EIIBCA component: treP (GWK91_10035).
Maltose => Maltose 6'-phosphate. Protein N(pi)-phospho-L-histidine + Maltose <=> Protein histidine + Maltose 6'-phosphate (R04111, EC 2.7.1.208). Catalysed by sugar PTS system EIIA component: GWK91_02260; maltose/glucose PTS system EIICB component: GWK91_10705.
Dextrin => D-Glucose. Dextrin + H2O <=> D-Glucose + Dextrin (R01791, EC 3.2.1.10). Catalysed by oligo-1,6-glucosidase: GWK91_10020.
Sucrose => D-Glucose + D-Fructose. Sucrose + H2O <=> D-Fructose + D-Glucose (R00801, EC 3.2.1.10, 3.2.1.26). Catalysed by oligo-1,6-glucosidase: GWK91_10020; beta-fructofuranosidase: GWK91_02255.
D-Fructose => D-Fructose 6-phosphate. ATP + D-Fructose <=> ADP + D-Fructose 6-phosphate (R00760, EC 2.7.1.4). Catalysed by fructokinase: GWK91_02265.
Sucrose => Sucrose 6-phosphate. Sucrose + Protein N(pi)-phospho-L-histidine <=> Sucrose 6-phosphate + Protein histidine (R00811, EC 2.7.1.211). Catalysed by sucrose PTS system EIIBCA or EIIBC component: GWK91_00100, GWK91_02250.
Sucrose 6-phosphate => D-Fructose + D-Glucose 6-phosphate. Sucrose 6-phosphate + H2O <=> D-Fructose + D-Glucose 6-phosphate (R03921, EC 3.2.1.26). Catalysed by beta-fructofuranosidase: GWK91_02255.
Isomaltose => D-Glucose. Isomaltose + H2O <=> alpha-D-Glucose + D-Glucose (R01718, EC 3.2.1.10). Catalysed by oligo-1,6-glucosidase: GWK91_10020.
